Alanine, aspartate and glutamate metabolism in Kurthia senegalensis
Subsystem of 1033740.3 (emmamglass/ProbioticsAndWomensHealth), a genome-scale metabolic model of Kurthia senegalensis. It holds 19 reactions and 27 genes.
The model file names no subsystems; reactions are grouped by the subsystem or pathway that their identifiers have in BiGG, VMH, KEGG or MetaCyc, so a group may be only a fragment of its pathway.
Gene identifiers with a prefix, such as kur:ASO14_2611, appear to be sequence matches in KEGG and can belong to other species.

reaction | equation | compartment | EC | gene rule | PMID
rxn24177_c: 2-Oxosuccinamate amidohydrolase | 2-Oxosuccinamate + H2O <-> Oxaloacetate + NH3 | cytosol | 3.5.1.-, 3.5.1.3 | kur:ASO14_2611 or bcoh:BC6307_22660 or cthm:CFE_0449 | -
rxn30355_c: 2-oxoglutarate-glutamate aminotransferase | 2-Oxoglutarate + L-Aspartate <-> L-Glutamate + Oxaloacetate | cytosol | 2.6.1.1 | tphg:FUT81_09625 | -
rxn33563_c: (S)-1-Pyrroline-5-Carboxylate:Nadp+ Oxidoreductase | 1-Pyrroline-5-carboxylate + 2 H2O + NADP <-> NADPH + L-Glutamate + H+ | cytosol | 1.5.1.12 | pbs:Plabr_2626 or kur:ASO14_737 | -
rxn32901_c: 1-Pyrroline-5-Carboxylate Dehydrogenase | 2 H2O + NAD + 1-Pyrroline-5-carboxylate <-> NADH + L-Glutamate + H+ | cytosol | 1.5.1.12 | pbs:Plabr_2626 or kur:ASO14_737 | -
rxn27889_c: GOGAT | NADP + 2 L-Glutamate <-> NADPH + 2-Oxoglutarate + L-Glutamine + H+ | cytosol | 1.4.1.13 | lyg:C1N55_15150 or lyg:C1N55_15155 or dms:E8L03_11935 | -
rxn31885_c: 2-Oxoglutaramate amidohydrolase | 2-Oxoglutaramate + H2O <-> 2-Oxoglutarate + NH3 | cytosol | 3.5.1.-, 3.5.1.111, 3.5.1.3 | kur:ASO14_2611 or bcoh:BC6307_22660 or cthm:CFE_0449 | -
rxn27887_c: Glutamate Dehydrogenase 2 | H2O + NADP + L-Glutamate <-> NADPH + NH3 + 2-Oxoglutarate + H+ | cytosol | 1.4.1.3, 1.4.1.4 | lyg:C1N55_15150 or rst:ATY39_08115 or lyg:C1N55_15155 or dms:E8L03_11935 | -
rxn19827_c: L-Glutamate:NAD+ oxidoreductase (deaminating) | H2O + NAD + L-Glutamate <-> NADH + NH3 + 2-Oxoglutarate + H+ | cytosol | 1.4.1.2, 1.4.1.3, 1.4.1.4 | kur:ASO14_739 | -
rxn30680_c: GLUN | H2O + L-Glutamine -> NH3 + L-Glutamate | cytosol | 3.5.1.2, 3.5.1.38, 6.3.5.4 | kzo:NCTC404_00123 or kur:ASO14_2216 or haxi:HAALTHF_04080n or hht:F506_08165 or cmed:FE773_04890 | -
rxn19836_c: Glutamate-Ammonia Ligase | ATP + NH3 + L-Glutamate -> ADP + Phosphate + L-Glutamine + H+ | cytosol | 6.3.1.2 | rst:ATY39_03450 | -
rxn32371_c: Glucosamine--Fructose-6-Phosphate Aminotransferase (Isomerizing) | L-Glutamine + D-fructose-6-phosphate <-> L-Glutamate + D-Glucosamine phosphate | cytosol | 2.6.1.16 | lgy:T479_22595 | -
rxn32557_c: Alanine--Glyoxylate Aminotransferase | L-Alanine + Glyoxalate <-> Pyruvate + Glycine | cytosol | 2.6.1.44 | pel:SAR11G3_01299 | -
rxn00278_c: L-Alanine:NAD+ oxidoreductase (deaminating) | H2O + NAD + L-Alanine <-> NADH + NH3 + Pyruvate + H+ | cytosol | 1.4.1.1 | bif:N288_19710 | -
rxn30618_c: ASNN | L-Asparagine + H2O -> NH3 + L-Aspartate | cytosol | 3.5.1.1, 3.5.1.38 | kzo:NCTC404_01688 or hht:F506_08165 | -
rxn27717_c: ARGSS | ATP + L-Aspartate + Citrulline -> L-Argininosuccinate + PPi + AMP + 2 H+ | cytosol | 6.3.4.5 | kur:ASO14_1631 | -
rxn27716_c: 2-(Nomega-L-arginino)succinate arginine-lyase (fumarate-forming) | L-Argininosuccinate <-> L-Arginine + Fumarate | cytosol | 4.3.2.1 | boc:BG90_2918 or kzo:NCTC404_02079 | -
rxn00347_c: L-Aspartate ammonia-lyase | L-Aspartate <-> NH3 + Fumarate | cytosol | 3.5.1.38, 4.3.1.1 | nev:NTE_00759 or siv:SSIL_2418 | -
rxn32195_c: Succinate-Semialdehyde Dehydrogenase (Nad(P)+) | 4-Oxobutanoate + H2O + NADP <-> NADPH + Succinate + 2 H+ | cytosol | 1.2.1.16, 1.2.1.79 | jeh:EJN90_10535 | -
rxn31894_c: Succinate-semialdehyde dehydrogenase | H2O + NAD + 4-Oxobutanoate <-> NADH + Succinate + 2 H+ | cytosol | 1.2.1.16, 1.2.1.24 | jeh:EJN90_10535 | -